pentose phosphate pathway (non-oxidative branch) in an organism or community that the file does not name
Subsystem of Andres (Talon-Jost/SynCom), a genome-scale metabolic model of an organism or community that the file does not name. It holds 14 reactions and 4 genes.

reaction | equation | compartment | EC | gene rule | PMID
Ribulose Phosphate 3 Epimerase | L-ribulose-5-phosphate <=> L-Xylulose 5-phosphate | cytosol | 5.1.3.1 | gnl_DSMZ_unitig_0_quiver_consensus_6372109_6371453 | -
D-ribose-5-phosphate aldose-ketose-isomerase | ribose-5-phosphate <=> D-Ribulose5-phosphate | cytosol | 5.3.1.6 | gnl_DSMZ_unitig_0_quiver_consensus_6675029_6675691 | -
D-Ribulose-5-phosphate 3-epimerase | D-Ribulose5-phosphate <=> D-Xylulose5-phosphate | cytosol | 5.1.3.1 | gnl_DSMZ_unitig_0_quiver_consensus_6372109_6371453 | -
D-Fructose 6-phosphate:D-glyceraldehyde-3-phosphate glycolaldehyde transferase | D-fructose-6-phosphate + Glyceraldehyde3-phosphate <=> D-Xylulose5-phosphate + D-Erythrose4-phosphate | cytosol | 2.2.1.1 | gnl_DSMZ_unitig_0_quiver_consensus_6554362_6552404 | -
Sedoheptulose-7-phosphate:D-glyceraldehyde-3-phosphate glycolaldehyde transferase | Glyceraldehyde3-phosphate + Sedoheptulose7-phosphate <=> ribose-5-phosphate + D-Xylulose5-phosphate | cytosol | 2.2.1.1 | gnl_DSMZ_unitig_0_quiver_consensus_6554362_6552404 | -
sedoheptulose-7-phosphate:D-glyceraldehyde-3-phosphate glycolaldehydetransferase | ribose-5-phosphate + Aminofructose 6-phosphate <=> Sedoheptulose7-phosphate + Iminoerythrose 4-phosphate | cytosol | 2.2.1.1 | gnl_DSMZ_unitig_0_quiver_consensus_6554362_6552404 | -
sedoheptulose-7-phosphate:D-glyceraldehyde-3-phosphate glyceronetransferase | Glyceraldehyde3-phosphate + Sedoheptulose7-phosphate <=> D-fructose-6-phosphate + D-Erythrose4-phosphate | cytosol | 2.2.1.2 | gnl_DSMZ_unitig_0_quiver_consensus_2162750_2161827 | -
beta-D-Fructose 6-phosphate:D-glyceraldehyde-3-phosphate glycolaldehyde transferase | Glyceraldehyde3-phosphate + 6-O-phosphonato-beta-D-fructofuranose <=> D-Xylulose5-phosphate + D-Erythrose4-phosphate | cytosol | 2.2.1.1 | gnl_DSMZ_unitig_0_quiver_consensus_6554362_6552404 | -
D-xylulose-5-phosphate:thiamin diphosphate glycolaldehydetransferase | TPP + D-Xylulose5-phosphate <=> Glyceraldehyde3-phosphate + 2-(1,2-Dihydroxyethyl)-TPP | cytosol | 2.2.1.1 | gnl_DSMZ_unitig_0_quiver_consensus_6554362_6552404 | -
Sedoheptulose-7-phosphate:D-glyceraldehyde-3-phosphate glycolaldehyde transferase | Glyceraldehyde3-phosphate + Sedoheptulose7-phosphate <=> D-Xylulose5-phosphate + alpha-D-Ribose 5-phosphate | cytosol | 2.2.1.1 | gnl_DSMZ_unitig_0_quiver_consensus_6554362_6552404 | -
D-ribose-5-phosphate aldose-ketose-isomerase | alpha-D-Ribose 5-phosphate <=> D-Ribulose5-phosphate | cytosol | 5.3.1.6 | gnl_DSMZ_unitig_0_quiver_consensus_6675029_6675691 | -
sedoheptulose-7-phosphate:D-glyceraldehyde-3-phosphate glycolaldehydetransferase | Aminofructose 6-phosphate + alpha-D-Ribose 5-phosphate <=> Sedoheptulose7-phosphate + Iminoerythrose 4-phosphate | cytosol | 2.2.1.1 | gnl_DSMZ_unitig_0_quiver_consensus_6554362_6552404 | -
D-Sedoheptulose-7-phosphate:thiamin diphosphate glycolaldehydetransferase | TPP + Sedoheptulose7-phosphate <=> ribose-5-phosphate + 2-(1,2-Dihydroxyethyl)-TPP | cytosol | 2.2.1.1 | gnl_DSMZ_unitig_0_quiver_consensus_6554362_6552404 | -
D-Sedoheptulose-7-phosphate:thiamin diphosphate glycolaldehydetransferase | TPP + Sedoheptulose7-phosphate <=> 2-(1,2-Dihydroxyethyl)-TPP + alpha-D-Ribose 5-phosphate | cytosol | 2.2.1.1 | gnl_DSMZ_unitig_0_quiver_consensus_6554362_6552404 | -

Genes: gnl_DSMZ_unitig_0_quiver_consensus_6675029_6675691, gnl_DSMZ_unitig_0_quiver_consensus_6554362_6552404, gnl_DSMZ_unitig_0_quiver_consensus_6372109_6371453, gnl_DSMZ_unitig_0_quiver_consensus_2162750_2161827